Pathway: Biosynthesis of nucleotide sugars - Pseudoalteromonas sp. R3
KEGG pathway psrr01250
Organism: Pseudoalteromonas sp. R3 (Prokaryotes > Bacteria > other Gammaproteobacteria > Pseudoalteromonas)
Derived from the reference map by orthology, which does not show that the pathway is active here.
Class: Pathway map

UDP-MurNAc biosynthesis, Fru-6P => UDP-MurNAc (module M00995, complete in this genome)
1) D-Fructose 6-phosphate => D-Glucosamine 6-phosphate. L-Glutamine + D-Fructose 6-phosphate <=> L-Glutamate + D-Glucosamine 6-phosphate (R00768, EC 2.6.1.16). Catalysed by glutamine---fructose-6-phosphate transaminase (isomerizing): glmS (ELR70_24320).
2) D-Glucosamine 6-phosphate => alpha-D-Glucosamine 1-phosphate. alpha-D-Glucosamine 1-phosphate <=> D-Glucosamine 6-phosphate (R02060, EC 5.4.2.10). Catalysed by phosphoglucosamine mutase: ELR70_17365.
3) alpha-D-Glucosamine 1-phosphate => N-Acetyl-alpha-D-glucosamine 1-phosphate. Acetyl-CoA + alpha-D-Glucosamine 1-phosphate <=> CoA + N-Acetyl-alpha-D-glucosamine 1-phosphate (R05332, EC 2.3.1.157). Catalysed by bifunctional UDP-N-acetylglucosamine pyrophosphorylase / glucosamine-1-phosphate N-acetyltransferase: glmU (ELR70_24435).
4) N-Acetyl-alpha-D-glucosamine 1-phosphate => UDP-N-acetyl-alpha-D-glucosamine. UTP + N-Acetyl-alpha-D-glucosamine 1-phosphate <=> Diphosphate + UDP-N-acetyl-alpha-D-glucosamine (R00416, EC 2.7.7.23). Catalysed by bifunctional UDP-N-acetylglucosamine pyrophosphorylase / glucosamine-1-phosphate N-acetyltransferase: glmU.
5) UDP-N-acetyl-alpha-D-glucosamine => UDP-N-acetyl-3-(1-carboxyvinyl)-D-glucosamine. Phosphoenolpyruvate + UDP-N-acetyl-alpha-D-glucosamine <=> UDP-N-acetyl-3-(1-carboxyvinyl)-D-glucosamine + Orthophosphate (R00660, EC 2.5.1.7). Catalysed by UDP-N-acetylglucosamine 1-carboxyvinyltransferase: murA (ELR70_06920).
6) UDP-N-acetyl-3-(1-carboxyvinyl)-D-glucosamine => UDP-N-acetylmuramate. UDP-N-acetylmuramate + NAD+ <=> UDP-N-acetyl-3-(1-carboxyvinyl)-D-glucosamine + NADH + H+ (R03191, EC 1.3.1.98). Catalysed by UDP-N-acetylmuramate dehydrogenase: ELR70_23895. Alternatively: UDP-N-acetylmuramate + NADP+ <=> UDP-N-acetyl-3-(1-carboxyvinyl)-D-glucosamine + NADPH + H+ (R03192, EC 1.3.1.98). Catalysed by UDP-N-acetylmuramate dehydrogenase: ELR70_23895.

CMP-KDO biosynthesis, ribulose-5P => CMP-KDO (module M00063, complete in this genome)
1) D-Ribulose 5-phosphate => D-Arabinose 5-phosphate. D-Arabinose 5-phosphate <=> D-Ribulose 5-phosphate (R01530, EC 5.3.1.13). Catalysed by arabinose-5-phosphate isomerase: ELR70_06880.
2) D-Arabinose 5-phosphate => 3-Deoxy-D-manno-octulosonate 8-phosphate. 3-Deoxy-D-manno-octulosonate 8-phosphate + Orthophosphate <=> Phosphoenolpyruvate + D-Arabinose 5-phosphate + H2O (R03254, EC 2.5.1.55). Catalysed by 2-dehydro-3-deoxyphosphooctonate aldolase (KDO 8-P synthase): kdsA (ELR70_09180).
3) 3-Deoxy-D-manno-octulosonate 8-phosphate => 3-Deoxy-D-manno-octulosonate. 3-Deoxy-D-manno-octulosonate 8-phosphate + H2O <=> 3-Deoxy-D-manno-octulosonate + Orthophosphate (R03350, EC 3.1.3.45). Catalysed by 3-deoxy-D-manno-octulosonate 8-phosphate phosphatase (KDO 8-P phosphatase): kdsC (ELR70_06875).
4) 3-Deoxy-D-manno-octulosonate => CMP-3-deoxy-D-manno-octulosonate. CTP + 3-Deoxy-D-manno-octulosonate <=> Diphosphate + CMP-3-deoxy-D-manno-octulosonate (R03351, EC 2.7.7.38). Catalysed by 3-deoxy-manno-octulosonate cytidylyltransferase (CMP-KDO synthetase): ELR70_16235.

UDP-MurNAc biosynthesis, anhMurNAc => UDP-MurNAc (module M00996, complete in this genome)
1) 1,6-Anhydro-N-acetyl-beta-muramate => N-Acetylmuramic acid 6-phosphate. ATP + 1,6-Anhydro-N-acetyl-beta-muramate + H2O <=> ADP + N-Acetylmuramic acid 6-phosphate (R12755, EC 2.7.1.170). Catalysed by anhydro-N-acetylmuramic acid kinase: ELR70_01955.
2) N-Acetylmuramic acid 6-phosphate => N-Acetylmuramate. N-Acetylmuramic acid 6-phosphate + H2O <=> N-Acetylmuramate + Orthophosphate (R11785, EC 3.1.3.105). Catalysed by N-acetyl-D-muramate 6-phosphate phosphatase: ELR70_15265.
3) N-Acetylmuramate => N-Acetylmuramic acid alpha-1-phosphate. N-Acetylmuramate + ATP <=> N-Acetylmuramic acid alpha-1-phosphate + ADP (R11024, EC 2.7.1.221). Catalysed by N-acetylmuramate 1-kinase: ELR70_10755.
4) N-Acetylmuramic acid alpha-1-phosphate => UDP-N-acetylmuramate. N-Acetylmuramic acid alpha-1-phosphate + UTP <=> UDP-N-acetylmuramate + Diphosphate (R11025, EC 2.7.7.99). Catalysed by N-acetyl-alpha-D-muramate 1-phosphate uridylyltransferase: ELR70_10760.

UDP-Glc biosynthesis, Glc => UDP-Glc (module M00549, complete in this genome)
1) alpha-D-Glucose => alpha-D-Glucose 6-phosphate. ATP + alpha-D-Glucose <=> ADP + alpha-D-Glucose 6-phosphate (R01786, EC 2.7.1.2). Catalysed by glucokinase: glk (ELR70_13030); glucokinase: ELR70_03730.
2) alpha-D-Glucose 6-phosphate => D-Glucose 1-phosphate. D-Glucose 1-phosphate <=> alpha-D-Glucose 6-phosphate (R00959, EC 5.4.2.2). Catalysed by phosphoglucomutase: ELR70_14270.
3) D-Glucose 1-phosphate => UDP-glucose. UTP + D-Glucose 1-phosphate <=> Diphosphate + UDP-glucose (R00289, EC 2.7.7.9). Catalysed by UTP--glucose-1-phosphate uridylyltransferase: galU (ELR70_22135).

UDP-ManNAcA biosynthesis, UDP-GlcNAc => UDP-ManNAcA (module M01014, complete in this genome)
1) UDP-N-acetyl-alpha-D-glucosamine <=> UDP-N-acetyl-D-mannosamine (R00420, EC 5.1.3.14). Catalysed by UDP-N-acetylglucosamine 2-epimerase (non-hydrolysing): ELR70_22435, ELR70_22510.
2) UDP-N-acetyl-D-mannosamine => UDP-N-acetyl-D-mannosaminouronate. UDP-N-acetyl-D-mannosamine + 2 NAD+ + H2O <=> UDP-N-acetyl-D-mannosaminouronate + 2 NADH + 2 H+ (R03317, EC 1.1.1.336). Catalysed by UDP-N-acetyl-D-mannosaminuronic acid dehydrogenase: ELR70_22430, ELR70_22505.

UDP-Galf biosynthesis, UDP-Glc => UDP-Galf (module M01004, complete in this genome)
1) UDP-glucose <=> UDP-alpha-D-galactose (R00291, EC 5.1.3.2). Catalysed by UDP-glucose 4-epimerase: galE (ELR70_22875).
2) UDP-alpha-D-galactose <=> UDP-alpha-D-galactofuranose (R00505, EC 5.4.99.9). Catalysed by UDP-galactopyranose mutase: glf (ELR70_03470).

ADP-LDmanHep biosynthesis, sedoheptulose-7P => ADP-LDmanHep (module M00064, partly present)
1) Sedoheptulose 7-phosphate <=> D-glycero-beta-D-manno-Heptose 7-phosphate (R05645, EC 5.3.1.28). Catalysed by D-sedoheptulose 7-phosphate isomerase: ELR70_08445, ELR70_18810.
2) D-glycero-beta-D-manno-Heptose 7-phosphate => D-glycero-beta-D-manno-Heptose 1,7-bisphosphate. ATP + D-glycero-beta-D-manno-Heptose 7-phosphate <=> ADP + D-glycero-beta-D-manno-Heptose 1,7-bisphosphate (R05646, EC 2.7.1.167). Catalysed by D-beta-D-heptose 7-phosphate kinase / D-beta-D-heptose 1-phosphate adenosyltransferase: hldE (ELR70_08450).
3) D-glycero-beta-D-manno-Heptose 1,7-bisphosphate => D-glycero-beta-D-manno-Heptose 1-phosphate. D-glycero-beta-D-manno-Heptose 1,7-bisphosphate + H2O <=> D-glycero-beta-D-manno-Heptose 1-phosphate + Orthophosphate (R05647, EC 3.1.3.82). Catalysed by D-glycero-D-manno-heptose 1,7-bisphosphate phosphatase: ELR70_08465.
4) D-glycero-beta-D-manno-Heptose 1-phosphate => ADP-D-glycero-beta-D-manno-heptose. ATP + D-glycero-beta-D-manno-Heptose 1-phosphate <=> Diphosphate + ADP-D-glycero-beta-D-manno-heptose (R05644, EC 2.7.7.70). Catalysed by D-beta-D-heptose 7-phosphate kinase / D-beta-D-heptose 1-phosphate adenosyltransferase: hldE.
5) ADP-D-glycero-beta-D-manno-heptose => ADP-L-glycero-beta-D-manno-heptose. Reaction R05176. No gene is listed for this step.

dTDP-D-Fuc4NAc biosynthesis, Glc-1P => dTDP-D-Fuc4NAc (module M01025, partly present)
1) D-Glucose 1-phosphate => dTDP-glucose. dTTP + D-Glucose 1-phosphate <=> Diphosphate + dTDP-glucose (R02328, EC 2.7.7.24). Catalysed by glucose-1-phosphate thymidylyltransferase: rfbA (ELR70_22495).
2) dTDP-glucose => dTDP-4-oxo-6-deoxy-D-glucose. dTDP-glucose <=> dTDP-4-oxo-6-deoxy-D-glucose + H2O (R06513, EC 4.2.1.46). Catalysed by dTDP-glucose 4,6-dehydratase: ELR70_07035, ELR70_18815, rfbB (ELR70_22500).
3) dTDP-4-oxo-6-deoxy-D-glucose => dTDP-4-amino-4,6-dideoxy-D-galactose. dTDP-4-amino-4,6-dideoxy-D-galactose + 2-Oxoglutarate <=> dTDP-4-oxo-6-deoxy-D-glucose + L-Glutamate (R04438, EC 2.6.1.59). Catalysed by dTDP-4-amino-4,6-dideoxygalactose transaminase: ELR70_22475.
4) dTDP-4-amino-4,6-dideoxy-D-galactose => dTDP-4-acetamido-4,6-dideoxy-alpha-D-galactose. Reaction R10142. No gene is listed for this step.

GDP-DDmanHep biosynthesis, sedoheptulose-7P => GDP-DDmanHep (module M01028, partly present)
1) Sedoheptulose 7-phosphate <=> D-glycero-alpha-D-manno-Heptose 7-phosphate (R09769, EC 5.3.1.28). Catalysed by D-sedoheptulose 7-phosphate isomerase: ELR70_08445, ELR70_18810.
2) D-glycero-alpha-D-manno-Heptose 7-phosphate => D-glycero-alpha-D-manno-Heptose 1,7-bisphosphate. Reaction R09770. No gene is listed for this step.
3) D-glycero-alpha-D-manno-Heptose 1,7-bisphosphate => D-glycero-alpha-D-manno-Heptose 1-phosphate. D-glycero-alpha-D-manno-Heptose 1,7-bisphosphate + H2O <=> D-glycero-alpha-D-manno-Heptose 1-phosphate + Orthophosphate (R09771, EC 3.1.3.83). Catalysed by D-glycero-D-manno-heptose 1,7-bisphosphate phosphatase: ELR70_08465.
4) D-glycero-alpha-D-manno-Heptose 1-phosphate => GDP-D-glycero-alpha-D-manno-heptose. Reaction R09772. No gene is listed for this step.

Further reactions
- UDP-N-acetyl-alpha-D-glucosamine => UDP-2-acetamido-2,6-dideoxy-beta-L-arabino-hexos-4-ulose. UDP-N-acetyl-alpha-D-glucosamine <=> UDP-2-acetamido-2,6-dideoxy-beta-L-arabino-hexos-4-ulose + H2O (R09697, EC 4.2.1.115). Catalysed by UDP-N-acetylglucosamine 4,6-dehydratase: ELR70_22425.
- UDP-2-acetamido-2,6-dideoxy-beta-L-arabino-hexos-4-ulose => UDP-4-amino-4,6-dideoxy-N-acetyl-beta-L-idosamine. UDP-2-acetamido-2,6-dideoxy-beta-L-arabino-hexos-4-ulose + L-Glutamate <=> UDP-4-amino-4,6-dideoxy-N-acetyl-beta-L-idosamine + 2-Oxoglutarate (R12606, EC 2.6.1.-). Catalysed by UDP-4-amino-4,6-dideoxy-N-acetyl-beta-L-idosamine transaminase / UDP-N-acetylbacillosamine transaminase: ELR70_22420.
- UDP-N-acetyl-alpha-D-glucosamine => UDP-2-acetamido-4-dehydro-2,6-dideoxyglucose. UDP-N-acetyl-alpha-D-glucosamine <=> UDP-2-acetamido-4-dehydro-2,6-dideoxyglucose + H2O (R10266, EC 4.2.1.135). Catalysed by UDP-N-acetylglucosamine 4,6-dehydratase: ELR70_22340; UDP-N-acetylglucosamine 4,6-dehydratase: ELR70_22425.
- UDP-2-acetamido-4-dehydro-2,6-dideoxyglucose => UDP-2-acetamido-4-amino-2,4,6-trideoxy-alpha-D-glucose. UDP-2-acetamido-4-amino-2,4,6-trideoxy-alpha-D-glucose + 2-Oxoglutarate <=> UDP-2-acetamido-4-dehydro-2,6-dideoxyglucose + L-Glutamate (R04529, EC 2.6.1.34). Catalysed by UDP-4-amino-4,6-dideoxy-N-acetyl-beta-L-idosamine transaminase / UDP-N-acetylbacillosamine transaminase: ELR70_22420.
- D-Mannose 1-phosphate => GDP-mannose. GTP + D-Mannose 1-phosphate <=> Diphosphate + GDP-mannose (R00885, EC 2.7.7.13). Catalysed by mannose-1-phosphate guanylyltransferase: ELR70_18900; mannose-1-phosphate guanylyltransferase: ELR70_20380.
- UDP-glucose => UDP-glucuronate. UDP-glucose + H2O + 2 NAD+ <=> UDP-glucuronate + 2 NADH + 2 H+ (R00286, EC 1.1.1.22). Catalysed by UDPglucose 6-dehydrogenase: ELR70_22455.
- UDP-L-arabinose <=> UDP-L-arabinofuranose (R09009, EC 5.4.99.9). Catalysed by UDP-galactopyranose mutase: glf.
- N-Acetyl-D-glucosamine => N-Acetyl-alpha-D-glucosamine 1-phosphate. N-Acetyl-D-glucosamine + ATP <=> N-Acetyl-alpha-D-glucosamine 1-phosphate + ADP (R08968, EC 2.7.1.162, 2.7.1.-). Catalysed by N-acetylmuramate 1-kinase: ELR70_10755.
- D-Fructose => D-Fructose 6-phosphate. ATP + D-Fructose <=> ADP + D-Fructose 6-phosphate (R00760, EC 2.7.1.4). Catalysed by fructokinase: ELR70_01995.

Modules complete in this genome
- CMP-KDO biosynthesis, ribulose-5P => CMP-KDO (M00063)
- UDP-Glc biosynthesis, Glc => UDP-Glc (M00549)
- UDP-GlcNAc biosynthesis, prokaryotes, Fru-6P => UDP-GlcNAc (M00909)
- UDP-MurNAc biosynthesis, Fru-6P => UDP-MurNAc (M00995)
- UDP-ManNAcA biosynthesis, UDP-GlcNAc => UDP-ManNAcA (M01014)
- UDP-MurNAc biosynthesis, anhMurNAc => UDP-MurNAc (M00996)
- UDP-Galf biosynthesis, UDP-Glc => UDP-Galf (M01004)
